Model Exported from COBRA Toolbox (emilpaulitz/PCM): MetaCyc:L-tryptophan biosynthesis
Organism: an organism or community that the file does not name
6 reactions and 13 genes.

1. Chorismate pyruvate-lyase (amino-accepting) (R00986), EC 4.1.3.27
   Glutamine + Chorismate => Pyruvate + Glutamate + H+, proton + Anthranilate  (chloroplast)
   Genes: (At1g24807 and At2g29690 and At3g55870 and lcl_NW_006239040.1_prot_XP_006350088.1_15028) or (lcl_NW_006239040.1_prot_XP_006350088.1_15028 and At2g29690 and At3g55870 and lcl_NW_006239040.1_prot_XP_006350088.1_15028) or (At1g25220 and At2g29690 and At3g55870 and lcl_NW_006239040.1_prot_XP_006350088.1_15028) or (At1g24807 and At2g29690 and At5g05730 and lcl_NW_006239040.1_prot_XP_006350088.1_15028) or (lcl_NW_006239040.1_prot_XP_006350088.1_15028 and At2g29690 and At5g05730 and lcl_NW_006239040.1_prot_XP_006350088.1_15028) or (At1g25220 and At2g29690 and At5g05730 and lcl_NW_006239040.1_prot_XP_006350088.1_15028)
   Note: GPR curated from Uniprot stating that this enzyme is aheterotetramer, and a phylogenetic tree from an MSA of allgenes from KEGG associated to this reaction to find out whichof the genes not manually curated in Uniprot is an isoform ofwhich manually curated subunit.

2. (1S,2R)-1-C-(indol-3-yl)glycerol 3-phosphate D-glyceraldehyde-3-phosphate-lyase (R02340), EC 4.2.1.20, 4.1.2.8
   Indoleglycerol phosphate <=> 2 H+, proton + Glyceraldehyde 3-phosphate + Indole  (chloroplast)
   Genes: (At3g54640 and (lcl_NW_006239072.1_prot_XP_006352497.1_17989 or lcl_NW_006239516.1_prot_XP_006366042.1_35022 or lcl_NW_006240609.1_prot_XP_006368050.2_37721)) or (At3g54640 and (lcl_NW_006239072.1_prot_XP_006352497.1_17989 or lcl_NW_006239516.1_prot_XP_006366042.1_35022 or lcl_NW_006240609.1_prot_XP_006368050.2_37721))

3. N-(5-Phospho-beta-D-ribosyl)anthranilate ketol-isomerase (R03509), EC 5.3.1.24
   3 H+, proton + N-(5-Phospho-D-ribosyl)anthranilate => 1-(2-Carboxyphenylamino)-1-deoxy-D-ribulose 5-phosphate  (chloroplast)
   Genes: LOC102587991

4. 1-(2-Carboxyphenylamino)-1-deoxy-D-ribulose-5-phosphate carboxy-lyase(cyclizing) (R03508), EC 4.1.1.48
   1-(2-Carboxyphenylamino)-1-deoxy-D-ribulose 5-phosphate => H2O, water + CO2, carbon dioxide + Indoleglycerol phosphate  (chloroplast)
   Genes: LOC102596235

5. L-serine hydro-lyase (adding indole; L-tryptophan-forming) (R00674), EC 4.2.1.20
   Serine + Indole => H2O, water + L-Tryptophan  (chloroplast)
   Genes: (At3g54640 and (lcl_NW_006239072.1_prot_XP_006352497.1_17989 or lcl_NW_006239516.1_prot_XP_006366042.1_35022 or lcl_NW_006240609.1_prot_XP_006368050.2_37721)) or (At3g54640 and (lcl_NW_006239072.1_prot_XP_006352497.1_17989 or lcl_NW_006239516.1_prot_XP_006366042.1_35022 or lcl_NW_006240609.1_prot_XP_006368050.2_37721))

6. N-(5-Phospho-D-ribosyl)anthranilate:pyrophosphate phosphoribosyl-transferase (R01073), EC 2.4.2.18
   Diphosphate, Pyrophosphate + N-(5-Phospho-D-ribosyl)anthranilate <=> Anthranilate + 5-Phosphoribosyl 1-pyrophosphate  (chloroplast)
   Genes: LOC102591549

Genes: At3g54640, lcl_NW_006239072.1_prot_XP_006352497.1_17989, lcl_NW_006239516.1_prot_XP_006366042.1_35022, lcl_NW_006240609.1_prot_XP_006368050.2_37721, At1g24807, At2g29690, At3g55870, lcl_NW_006239040.1_prot_XP_006350088.1_15028, At1g25220, At5g05730, LOC102591549, LOC102596235, LOC102587991